36839.0 (lanl/friendlyNets): Pyruvate metabolism
Organism: Clostridium felsineum
5 reactions and 6 genes.
The model file names no subsystems; reactions are grouped by the subsystem or pathway that their identifiers have in BiGG, VMH, KEGG or MetaCyc, so a group may be only a fragment of its pathway.

- NAD + D-Lactate <=> NADH + Pyruvate + H+ in the cytosol. (R)-Lactate:NAD+ oxidoreductase (EC 1.1.1.28), encoded by WP_077852246.1 or WP_077851486.1.
- NAD + L-Malate => NADH + CO2 + Pyruvate in the cytosol. (S)-malate:NAD+ oxidoreductase (decarboxylating) (EC 1.1.1.38, 1.1.1.39), encoded by WP_077851464.1.
- H2O + Acetylphosphate => Phosphate + Acetate + H+ in the cytosol. Acetyl phosphate phosphohydrolase (EC 3.6.1.7), encoded by WP_077852673.1.
- Acetyl-CoA + Formate => CoA + Pyruvate in the cytosol. Acetyl-CoA:formate C-acetyltransferase (EC 2.3.1.54), encoded by WP_077834365.1.
- (R)-S-Lactoylglutathione <=> GSH + 2-Oxopropanal in the cytosol. (R)-S-Lactoylglutathione methylglyoxal-lyase (isomerizing) (EC 4.4.1.5), encoded by WP_077853144.1.

Genes: WP_077852246.1, WP_077851486.1, WP_077851464.1, WP_077852673.1, WP_077834365.1, WP_077853144.1